One subsystem of 224308.43 (emmamglass/ProbioticsAndWomensHealth), a genome-scale metabolic model of Bacillus subtilis subsp. subtilis str. 168: 16 reactions and 23 genes.
The model file names no subsystems; reactions are grouped by the subsystem or pathway that their identifiers have in BiGG, VMH, KEGG or MetaCyc, so a group may be only a fragment of its pathway.
Identifiers like balm:BsLM_2020 are KEGG genes, often of other species, which seem to stand in for this genome's matching genes.

reaction | equation | compartment | EC | gene rule | PMID
N-Methylhistamine:Oxygen Oxidoreductase (Deaminating) (Copper-Containing) | 3-Methylhistamine + H2O + O2 -> Methylimidazoleacetaldehyde + NH3 + H2O2 | cytosol | 1.4.3.4 | balm:BsLM_2020 | -
4,5-Dihydro-4-oxo-5-imidazolepropanoate hydro-lyase | 4-Imidazolone-5-propanoate <-> H2O + Urocanate | cytosol | 4.2.1.49 | rsa:RSal33209_1322 or bsu:BSU39360 | -
Imidazole acetaldehyde:NAD+ oxidoreductase | Imidazole acetaldehyde + H2O + NAD <-> 4-Imidazoleacetate + NADH + 2 H+ | cytosol | 1.2.1.3 | bsu:BSU38830 or bsu:BSU37960 or bsu:BSU19310 or bsu:BSU39860 | -
4-imidazolone-5-propanoate amidohydrolase | H2O + 4-Imidazolone-5-propanoate -> N-Formimino-L-glutamate | cytosol | 3.5.2.7 | bsu:BSU39370 or eac:EAL2_808p06020 | -
Phosphoribosyladenosine Triphosphate:Pyrophosphate Phosphoribosyltransferase | ATP + PRPP -> Phosphoribosyl-ATP + PPi + H+ | cytosol | 2.4.2.17 | bsu:BSU34930 or bsp:U712_17485 | -
Phosphoribosyl-Atp Pyrophosphatase | H2O + Phosphoribosyl-ATP -> Phosphoribosyl-AMP + PPi + 2 H+ | cytosol | 3.6.1.31 | bsu:BSU34860 | -
1-(5-phospho-D-ribosyl)-AMP 1,6-hydrolase | H2O + Phosphoribosyl-AMP <-> phosphoribosylformiminoaicar-phosphate | cytosol | 3.5.4.19 | bsu:BSU34860 | -
1-(5-Phosphoribosyl)-5-[(5-Phosphoribosylamino)Methylideneamino]Imidazole-4-Carboxamide Ketol-Isomerase | phosphoribosylformiminoaicar-phosphate <-> phosphoribulosylformimino-AICAR-phosphate | cytosol | 5.3.1.16 | bsu:BSU34880 | -
GLUTAMIDOTRANS-RXN | L-Glutamine + phosphoribulosylformimino-AICAR-phosphate -> D-erythro-imidazol-glycerol-phosphate + L-Glutamate + H+ + AICAR | cytosol | 2.4.2.-, 4.1.3.-, 4.3.2.10 | bsu:BSU34890 or bsu:BSU34870 or rsy:RSUY_05230 | -
N-Formimino-L-glutamate formiminohydrolase | Formamide + L-Glutamate -> N-Formimino-L-glutamate + H2O | cytosol | 3.5.3.8 | bsu:BSU39380 | -
5-Amino-2-oxopentanoate:2-oxoglutarate aminotransferase | L-Glutamate + imidazole acetol-phosphate <-> 2-Oxoglutarate + L-histidinol-phosphate | cytosol | 2.6.1.9 | bsu:BSU22620 | -
HISTIDPHOS-RXN | L-histidinol-phosphate + H2O -> Phosphate + L-Histidinol | cytosol | 3.1.3.15 | bsu:BSU29620 or mpg:Theba_0771 | -
Histidinol dehydrogenase | L-Histidinol + NAD <-> NADH + H+ + L-Histidinal | cytosol | 1.1.1.23 | bsu:BSU34910 | -
Histidinal dehydrogenase | L-Histidinal + H2O + NAD <-> L-Histidine + NADH + 2 H+ | cytosol | 1.1.1.23 | bsu:BSU34910 | -
L-Histidine Ammonia-Lyase (Urocanate-Forming) | L-Histidine -> Urocanate + NH3 | cytosol | 4.3.1.3 | bsu:BSU39350 | -
D-erythro-1-(Imidazol-4-yl)glycerol 3-phosphate hydro-lyase | D-erythro-imidazol-glycerol-phosphate -> imidazole acetol-phosphate + H2O | cytosol | 4.2.1.19 | bsu:BSU34900 | -

Genes: bsu:BSU34910, bsu:BSU34880, bsu:BSU39350, balm:BsLM_2020, rsa:RSal33209_1322, bsu:BSU39360, bsu:BSU29620, mpg:Theba_0771, bsu:BSU38830, bsu:BSU37960, bsu:BSU19310, bsu:BSU39860, bsu:BSU39370, eac:EAL2_808p06020, bsu:BSU39380, bsu:BSU34930, bsp:U712_17485, bsu:BSU34890, bsu:BSU34870, rsy:RSUY_05230, bsu:BSU34900, bsu:BSU22620, bsu:BSU34860

Subsystem: Histidine metabolism